One subsystem of PP2016-00593DR3_Data3Model_Photoautotrophy (Apolinario8/UC_projeto), a genome-scale metabolic model of an organism or community that the file does not name: 3 reactions and 1 gene.
The model file names no subsystems; reactions are grouped by the subsystem or pathway that their identifiers have in BiGG, VMH, KEGG or MetaCyc, so a group may be only a fragment of its pathway.

- 2 Reduced ferredoxin + 2 H+ ⇌ 2 Oxidized ferredoxin + H2 in the chloroplast. (FeFe)-hydrogenase, chloroplast (EC 1.12.7.2, 1.12.99.-), encoded by genemark_Scaffold_708-abinit-gene-0.19.
- 2 Reduced ferredoxin + 2 H+ ⇌ 2 Oxidized ferredoxin + H2 in the cytoplasm. (FeFe)-hydrogenase, cytoplasm (EC 1.12.7.2, 1.12.99.-), encoded by genemark_Scaffold_708-abinit-gene-0.19.
- 2 Reduced ferredoxin + 2 H+ ⇌ 2 Oxidized ferredoxin + H2 in the mitochondrion. (FeFe)-hydrogenase, mitochondria (EC 1.12.7.2, 1.12.99.-), encoded by genemark_Scaffold_708-abinit-gene-0.19.

Subsystem: Pyruvate metabolism;Glyoxylate metabolism